One subsystem of GCA_010120595.1 (dienerlab/2026_strain_course), a genome-scale metabolic model of an organism or community that the file does not name: 19 reactions.

reaction | equation | compartment | EC | gene rule | PMID
Succinyl-CoA:acetyl-CoA C-acyltransferase | CoA + 3-Oxoadipyl-CoA -> Acetyl-CoA + Succinyl-CoA | cytosol | 2.3.1.16, 2.3.1.9 | - | -
acetyl-CoA:propanoyl-CoA 2-C-acetyltransferase | Acetyl-CoA + Propionyl-CoA <-> CoA + 2-Methylacetoacetyl-CoA | cytosol | 2.3.1.16, 2.3.1.9 | - | -
butanoyl-CoA:acetyl-CoA C-butanoyltransferase | Acetyl-CoA + Butyryl-CoA <-> CoA + 3-Oxohexanoyl-CoA | cytosol | 2.3.1.16, 2.3.1.9 | - | -
Octanoyl-CoA:acetyl-CoA C-acyltransferase | Acetyl-CoA + Octanoyl-CoA <-> CoA + 3-Oxodecanoyl-CoA | cytosol | 2.3.1.16, 2.3.1.9 | - | -
myristoyl-CoA:acetylCoA C-myristoyltransferase | Acetyl-CoA + Myristoyl-CoA <-> CoA + 3-Oxopalmitoyl-CoA | cytosol | 2.3.1.16, 2.3.1.9 | - | -
Decanoyl-CoA:acetyl-CoA C-acyltransferase | Acetyl-CoA + Decanoyl-CoA <-> CoA + 3-Oxododecanoyl-CoA | cytosol | 2.3.1.16, 2.3.1.9 | - | -
Hexanoyl-CoA:acetyl-CoA C-acyltransferase | Acetyl-CoA + Hexanoyl-CoA <-> CoA + 3-Oxooctanoyl-CoA | cytosol | 2.3.1.16, 2.3.1.9 | - | -
rxn03796 | CoA + Benzoyl acetyl-CoA <-> H+ + Acetyl-CoA + Benzoyl-CoA | cytosol | 2.3.1.16, 2.3.1.9 | - | -
Acyl-CoA:acetyl-CoA C-acyltransferase | Acetyl-CoA + Acyl-CoA <-> CoA + 3-Oxoacyl-CoA | cytosol | 2.3.1.16, 2.3.1.9 | - | -
Lauroyl-CoA:acetyl-CoA C-acyltransferase | Acetyl-CoA + Lauroyl-CoA <-> CoA + 3-Oxotetradecanoyl-CoA | cytosol | 2.3.1.16, 2.3.1.9 | - | -
rxn07681 | Acetyl-CoA + OPC6-CoA <-> CoA + 3-Oxo-OPC8-CoA | cytosol | 2.3.1.16, 2.3.1.9 | - | -
rxn07685 | Acetyl-CoA + OPC4-CoA <-> CoA + 3-Oxo-OPC6-CoA | cytosol | 2.3.1.16, 2.3.1.9 | - | -
rxn07689 | Acetyl-CoA + (+)-7-Isojasmonic acid CoA <-> CoA + 3-Oxo-OPC4-CoA | cytosol | 2.3.1.16, 2.3.1.9 | - | -
rxn07727 | Acetyl-CoA + (4Z,7Z,10Z,13Z,16Z,19Z)-Docosahexaenoyl-CoA <-> CoA + (6Z,9Z,12Z,15Z,18Z,21Z)-3-Oxotetracosahexa-6,9,12,15,18,21-enoyl-CoA | cytosol | 2.3.1.16, 2.3.1.9 | - | -
rxn07743 | Acetyl-CoA + (4Z,7Z,10Z,13Z,16Z)-Docosapentaenoyl-CoA <-> CoA + (6Z,9Z,12Z,15Z,18Z)-3-Oxotetracosapenta-6,9,12,15,18-enoyl-CoA | cytosol | 2.3.1.16, 2.3.1.9 | - | -
7-methyl-3-oxo-6-octenoyl-CoA:acetyl-CoA C-acyltransferase | CoA + 7-Methyl-3-oxo-6-octenoyl-CoA <-> Acetyl-CoA + 5-Methylhex-4-enoyl-CoA | cytosol | 2.3.1.16, 2.3.1.9 | - | -
3-methylcrotonyl-CoA:acetyl-CoA C-acyltransferase | CoA + 5-Methyl-3-oxo-4-hexenoyl-CoA <-> H+ + Acetyl-CoA + Dimethylacryloyl-CoA | cytosol | 2.3.1.16, 2.3.1.9 | - | -
acetyl-CoA C-acyltransferase, putative / 3-ketoacyl-CoA thiolase, putative | CoA + 3alpha,7alpha-Dihydroxy-5beta-24-oxocholestanoyl-CoA -> Propionyl-CoA + Chenodeoxyglycocholoyl-CoA | cytosol | 2.3.1.16, 2.3.1.9 | - | -
3-ketoacyl-CoA thiolase | CoA + 3-Oxostearoyl-CoA -> H+ + Acetyl-CoA + Palmitoyl-CoA | cytosol | 2.3.1.16, 2.3.1.9 | - | -

Subsystem: benzoyl-CoA biosynthesis